One subsystem of MCF-7 (SysBioChalmers/EnzymeConstrained_humanModels), a genome-scale metabolic model of Homo sapiens: 20 reactions and 14 genes.

1. (arm)
   FAD + linoleoyl-CoA → pmet_HMR_3275  (mitochondria)
   Genes: ACADVL or ACADM or ACAD9

2. (arm)
   H2O + trans,cis,cis-2,9,12-octadecatrienoyl-CoA → pmet_HMR_3277  (mitochondria)
   Genes: HADHA or ECHS1

3. (arm)
   (3S)-3-hydroxylinoleoyl-CoA + NAD+ → pmet_HMR_3278  (mitochondria)
   Genes: HSD17B10 or HADHA or HADH

4. (arm)
   3-oxolinoleoyl-CoA + CoA → pmet_HMR_3279  (mitochondria)
   Genes: HADHA or HADHB or ACAA2

5. (arm)
   cis,cis-palmito-7,10-dienoyl-CoA + FAD → pmet_HMR_3280  (mitochondria)
   Genes: ACADVL or ACADM or ACAD9

6. (arm)
   H2O + trans,cis,cis-2,7,10-hexadecatrienoyl-CoA → pmet_HMR_3281  (mitochondria)
   Genes: HADHA or ECHS1

7. (arm)
   (3S)-3-hydroxy-cis,cis-palmito-7,10-dienoyl-CoA + NAD+ → pmet_HMR_3282  (mitochondria)
   Genes: HSD17B10 or HADHA or HADH

8. (arm)
   3-oxo-cis,cis-7,10-hexadecadienoyl-CoA + CoA → pmet_HMR_3283  (mitochondria)
   Genes: HADHA or HADHB or ACAA2

9. (arm)
   cis,cis-myristo-5,8-dienoyl-CoA + FAD → pmet_HMR_3284  (mitochondria)
   Genes: ACADVL or ACADM or ACAD9

10. (arm)
   H2O + trans-2-cis,cis-5,8-tetradecatrienoyl-CoA → pmet_HMR_3285  (mitochondria)
   Genes: HADHA or ECHS1

11. (arm)
   3(S)-hydroxy-(5Z,8Z)-tetradecadienoyl-CoA + NAD+ → pmet_HMR_3286  (mitochondria)
   Genes: HSD17B10 or HADHA or HADH

12. (arm)
   3-oxo-cis,cis-5,8-tetradecadienoyl-CoA + CoA → pmet_HMR_3287  (mitochondria)
   Genes: HADHA or HADHB or ACAA2

13. (arm)
   cis,cis-3,6-dodecadienoyl-CoA + FAD → pmet_HMR_3288  (mitochondria)
   Genes: ECH1 or ECI1 or ECI2

14. (arm)
   H2O + trans,cis-lauro-2,6-dienoyl-CoA → pmet_HMR_3290  (mitochondria)
   Genes: HADHA or ECHS1

15. (arm)
   (3S)-3-hydroxydodec-cis-6-enoyl-CoA + NAD+ → pmet_HMR_3292  (mitochondria)
   Genes: HSD17B10 or HADHA or HADH

16. (arm)
   3-oxolaur-6-cis-enoyl-CoA + CoA → pmet_HMR_3293  (mitochondria)
   Genes: HADHA or HADHB or ACAA2

17. (arm)
   4-cis-decenoyl-CoA + FAD → pmet_HMR_3294  (mitochondria)
   Genes: ACADVL or ACADM or ACAD9

18. (arm)
   2-trans-4-cis-decadienoyl-CoA + NAD+ → pmet_HMR_3296  (mitochondria)
   Genes: DECR1 or DECR2

19. (arm)
   (2E)-decenoyl-CoA → pmet_HMR_3298  (mitochondria)
   Genes: ECI1 or ECI2

20. (reversible) (arm)
   trans-3-decenoyl-CoA → pmet_HMR_3298_REV  (mitochondria)
   Genes: ECI1 or ECI2

Genes: ACADVL, ACADM, ACAD9, HADHA, ECHS1, HSD17B10, HADH, HADHB, ACAA2, ECH1, ECI1, ECI2, DECR1, DECR2

Subsystem: Beta oxidation of di-unsaturated fatty acids (n-6) (mitochondrial)